Glutamate metabolism in Fusobacterium perfoetens ATCC 29250
Subsystem of EMBL GEMs Fusobacterium perfoetens ATCC 29250, a genome-scale metabolic model of Fusobacterium perfoetens ATCC 29250. It holds 4 reactions and 4 genes.
The model file names no subsystems; reactions are grouped by the subsystem or pathway that their identifiers have in BiGG, VMH, KEGG or MetaCyc, so a group may be only a fragment of its pathway.

1. Glutaminase, EC 6.3.5.5
   L-Glutamine + H2O => L-Glutamate + Ammonium  (periplasm)
   Genes: WP_027128056.1

2. Glutamine synthetase, EC 6.3.1.2
   ATP + L-Glutamate + Ammonium => ADP + L-Glutamine + H+ + Phosphate  (cytosol)
   Genes: T364_RS0103970

3. Glutaminase, EC 6.3.5.5
   L-Glutamine + H2O => L-Glutamate + Ammonium  (cytosol)
   Genes: glsA

4. Glutamate dehydrogenase  NAD, EC 1.4.1.4
   L-Glutamate + H2O + Nicotinamide adenine dinucleotide => 2-Oxoglutarate + H+ + Nicotinamide adenine dinucleotide - reduced + Ammonium  (cytosol)
   Genes: gluD